SRR9220546.asm1 (Gibbons-Lab/2021_microbiome_course_data), a genome-scale metabolic model of an organism or community that the file does not name: subsystems with one or two reactions
The model file names no subsystems; reactions are grouped by the subsystem or pathway that their identifiers have in BiGG, VMH, KEGG or MetaCyc, so a group may be only a fragment of its pathway.

1 2 Propanediol Catabolism
1. R Propane 1 2 diol dehydratase (12PPDRDH)
   (R)-Propane-1,2-diol => H2O + Propanal  (cytosol)

Benzoate degradation
1. 3-oxoadipyl-CoA thiolase (3OXCOAT), EC 2.3.1.16, 2.3.1.174
   CoA + 3-Oxoadipyl-CoA => Acetyl-CoA + Succinyl-CoA  (cytosol)
   Genes: k141_169_46
2. 4 carboxymuconolactone decarboxylase (CMLDC), EC 4.1.1.44
   4-Carboxymuconolactone + H+ => 5-Oxo-4,5-dihydrofuran-2-acetate + CO2  (cytosol)
   Genes: k141_111_70 or k141_206_6

Urea cycle and metabolism of amino groups
1. 4-Aminobutyraldehyde:NAD+ oxidoreductase (4ABUTD), EC 1.2.1.3
   4-Aminobutanal + H2O + NADP+ <=> 4-Aminobutanoate + 2 H+ + NADPH  (cytosol)

PHB byosynthesis
1. Acetoacetyl CoA reductase (AACOAR_syn), EC 1.1.1.36
   Acetoacetyl-CoA + H+ + NADPH <=> (R)-3-Hydroxybutyryl-CoA + NADP+  (cytosol)
   Genes: k141_151_8

Aminosugars metabolism
1. Phosphoacetylglucosamine mutase (ACGAMPM), EC 5.4.2.3
   N-Acetyl-D-glucosamine 6-phosphate <=> N-Acetyl-D-glucosamine 1-phosphate  (cytosol)
   Genes: k141_70_30

Amino acid metabolism: Valine, Leucine and Isoleucine biosynthesis
1. Acetolactate synthase (step 2) (ACLSb)
   2-(alpha-Hydroxyethyl)thiamine diphosphate + Pyruvate => (S)-2-Acetolactate + Thiamine diphosphate  (cytosol)
   Genes: k141_84_55 or k141_8_9

Alternate Carbon, Butanediol Metabolism
1. Acetoin dehydrogenase (ACTD2)
   R Acetoin + CoA + NAD+ => Acetaldehyde + Acetyl-CoA + H+ + NADH  (cytosol)
   Genes: k141_84_55 or (k141_136_59 and k141_84_55)

Pyruvate Met
1. Acylphosphatase (2) (ACYP_2), EC 3.6.1.7
   Acetyl phosphate + H2O => Acetate + H+ + Phosphate  (cytosol)
   Genes: k141_187_8

Vitamins & Cofactor Biosynthesis
1. MNXR85327 (ADOCBIAH), EC 3.5.1.90
   Adenosyl cobinamide + H2O <=> Adenosyl-cobyric acid + 1-Aminopropan-2-ol  (cytosol)

Coenzymes and prosthetic groups
1. 4 amino 5 hydroxymethyl 2 methylpyrimidine synthetase (AHMMPS_1)
   5-amino-1-(5-phospho-D-ribosyl)imidazole + H2O => 4-Amino-5-hydroxymethyl-2-methylpyrimidine + Glycolaldehyde + 0.5 O2 + Phosphate  (cytosol)
   Genes: k141_92_22

IMP Biosynthesis
1. Phosphoribosylaminoimidazole carboxylase (AIRCr), EC 4.1.1.21
   5-amino-1-(5-phospho-D-ribosyl)imidazole + CO2 <=> 5-amino-1-(5-phospho-D-ribosyl)imidazole-4-carboxylate + H+  (cytosol)
   Genes: k141_84_73 or k141_84_74 or (k141_84_73 and k141_84_74)

Stickland Reaction
1. Branched-chain-amino-acid transaminase (ILETA2)
   (S)-3-Methyl-2-oxopentanoate + L-Glutamate <=> 2-Oxoglutarate + L-Isoleucine  (cytosol)
   Genes: k141_90_27
2. D-alanine transaminase (ALATA_D), EC 2.6.1.21
   2-Oxoglutarate + D-Alanine <=> D-Glutamate + Pyruvate  (cytosol)
   Genes: k141_173_45 or k141_84_4

Tryptophan metabolism
1. Aldehyde dehydrogenase (indole-3-acetaldehyde, NAD) (ALDD20x), EC 1.2.1.3
   H2O + Indole 3 acetaldehyde + NAD+ => 2 H+ + Indole 3 acetate + NADH  (cytosol)
   Genes: k141_134_20
2. Tryptophan transaminase (TRPTA), EC 2.6.1.27
   2-Oxoglutarate + L-Tryptophan <=> L-Glutamate + Indolepyruvate  (cytosol)
   Genes: k141_12_29 or k141_178_15 or k141_187_9 or k141_84_57

Lysine degradation
1. ALDH_1
   H2O + (S)-Methylmalonate semialdehyde + NAD+ <=> 2 H+ + Methylmalonate + NADH  (cytosol)
2. GCDH
   Glutaryl-CoA mitochondria <=> Crotonoyl-CoA + CO2 + H+  (cytosol)

beta-Alanine metabolism
1. B alanine pyruvate aminotransferase (APATr), EC 2.6.1.18
   Beta-Alanine + Pyruvate <=> L-Alanine + Malonate semialdehyde  (cytosol)

Cofactor and Prosthetic Group Biosynthesis, Pantothenate and CoA Biosynthesis
1. ATP:pantetheine-4'-phosphate adenylyltransferase (APPAT), EC 2.7.7.3
   ATP + H+ + Pantetheine 4'-phosphate => Dephospho-CoA + Diphosphate  (cytosol)
   Genes: k141_84_37

Sulfur metabolism
1. Adenosine 5'-phosphosulfate reductase; (APSR), EC 1.8.4.10
   Adenosine 5'-phosphosulfate + Reduced thioredoxin => AMP + 2 H+ + Sulfite + Oxidized thioredoxin  (cytosol)
   Genes: k141_31_48

Pentose and glucuronate interconversions
1. Arabinose reductase (ARABR), EC 1.1.1.2, 1.1.1.21
   L-Arabinose + H+ + NADPH => L Arabinitol + NADP+  (cytosol)
   Genes: k141_169_43 or k141_62_25

ARG transport
1. Arginine/ornithine antiporter (ARGORNt7)
   L-Arginine [extracellular space] + Ornithine [cytosol] <=> L-Arginine [cytosol] + Ornithine [extracellular space]
   Genes: k141_161_10

Alternate Carbon and Nitrogen source, Ectoine Metabolism
1. L aspartate semialdehyde dehydrogenase  NADP (ASPSALy)
   L-Aspartate 4-semialdehyde + H2O + NADP+ => L-Aspartate + 2 H+ + NADPH  (cytosol)
   Genes: k141_134_20

ROS Detoxification
1. Catalase (CAT), EC 1.11.1.21, 1.11.1.6
   2 Hydrogen peroxide => 2 H2O + O2  (cytosol)
   Genes: k141_4_1
2. Superoxide dismutase (SPODM), EC 1.15.1.1
   2 H+ + 2 Superoxide anion => Hydrogen peroxide + O2  (cytosol)
   Genes: k141_102_11

Alternate Carbon and Nitrogen source, D Amino acids Metabolism
1. D Amino acid dehydrogenase  D met (DAAD4)
   FAD + H2O + D-Methionine => 2-keto-4-methylthiobutyrate + FADH2 + Ammonium  (cytosol)

Pyrimidine Biosynthesis
1. Dihydoorotic acid dehydrogenase (DHORD_NAD), EC 1.3.1.14
   NADH + Orotate + H+ => (S)-Dihydroorotate + NAD+  (cytosol)
   Genes: k141_80_6

Alternate Carbon, Ascorbate and Aldarate Metabolism
1. 2 5 diketo D gluconate reductase (DKGLCNR3)
   2,5-diketo-D-gluconate + H+ + NADPH => 2-Dehydro-D-gluconate + NADP+  (cytosol)
   Genes: k141_84_61
2. Glucoronate dehydrogenase (GLCURDH)
   D-Glucuronate + H2O + NAD+ <=> D-Glucarate + 2 H+ + NADH  (cytosol)

Methionine Salvage
1. Enolase-phosphatase E1 (ENOPH), EC 3.1.3.77
   2,3-diketo-5-methylthio-1-phosphopentane + H2O => 1,2-Dihydroxy-5-(methylthio)pent-1-en-3-one + Phosphate  (cytosol)

Fatty Acid Degradation
1. Fatty acid  CoA ligase  tetradecanoate (FACOAL140)
   ATP + CoA + Tetradecanoate (n-C14:0) => AMP + Diphosphate + Tetradecanoyl-CoA (n-C14:0CoA)  (cytosol)
   Genes: k141_133_5 or k141_145_5

Phosphate and sulfur
1. FMN dependent monooxygenase  hexanesulfonate (FDMO3_1)
   Flavin mononucleotide reduced C17H21N4O9P + Hexanesulfonate + O2 => FMN C17H19N4O9P + H2O + H+ + Hexanal + Sulfite  (cytosol)
2. FMN dependent monooxygenase  taurine (FDMO4_1)
   Flavin mononucleotide reduced C17H21N4O9P + O2 + Taurine => Aminoacetaldehyde C2H5NO + FMN C17H19N4O9P + H2O + H+ + Sulfite  (cytosol)

Cholesterol metabolism
1. Farnesyltranstransferase (FRTT), EC 2.5.1.29
   Farnesyl diphosphate + Isopentenyl diphosphate => Geranylgeranyl diphosphate + Diphosphate  (cytosol)
   Genes: k141_145_36 or k141_83_28 or k141_92_17
2. Hydroxymethylglutaryl CoA synthase (HMGCOAS), EC 2.3.3.10
   Acetoacetyl-CoA + Acetyl-CoA + H2O => CoA + H+ + Hydroxymethylglutaryl CoA  (cytosol)
   Genes: k141_169_47

Vitamin B12 and protoheme metabolism
1. GDOCBIK
   Adenosyl cobinamide + GTP <=> Adenosyl cobinamide phosphate + GDP + H+  (cytosol)

Putative Transporters
1. D-glucarate transport via proton symport, reversible (GLCRt2r)
   D-Glucarate [extracellular space] + H+ [extracellular space] => D-Glucarate [cytosol] + H+ [cytosol]
   Genes: k141_111_12
2. 4-aminobutyrate/glutamate antiport (GLUABUTt7)
   4-Aminobutanoate [cytosol] + L-Glutamate [extracellular space] <=> 4-Aminobutanoate [extracellular space] + L-Glutamate [cytosol]

Glucan Metabolism
1. Glucan hydrolysis by beta-1,4- and beta-1,3 glucosidase (GLS)
   Beta-1,3/1,4-glucan (Barley, n=4, Glc beta1->3,4 Glc) + 3 H2O => 4 D-Glucose  (cytosol)
   Genes: k141_27_7
2. Glucan hydrolysis by beta-1,4- and beta-1,3 glucosidase (GLS2)
   Beta-1,3/1,4-glucan (Barley, n=6, Glc beta1->3,4 Glc) + 5 H2O => 6 D-Glucose  (cytosol)
   Genes: k141_27_7

Glutathione metabolism
1. Glutathione peroxidase (GTHPe), EC 1.11.1.9
   2 Reduced glutathione + Hydrogen peroxide => Oxidized glutathione + 2 H2O  (extracellular space)
   Genes: k141_178_1
2. Glutathione peridoxase (GTHPi), EC 1.11.1.9
   2 Reduced glutathione + Hydrogen peroxide => Oxidized glutathione + 2 H2O  (cytosol)
   Genes: k141_178_1

Teichoic acid biosynthesis
1. Trans-hexaprenyltranstransferase (HEXTT), EC 2.5.1.-
   All trans Hexaprenyl diphosphate + Isopentenyl diphosphate => All-trans-Heptaprenyl diphosphate + Diphosphate  (cytosol)
   Genes: k141_92_17

Sulfite metabolism
1. 3-Mercaptopyruvate:Cyanide Sulfurtransferase (HMR_6515)
   Mercaptopyruvate + Sulfite => Pyruvate + Thiosulfate  (cytosol)

Citrate cycle (TCA cycle)
1. Isocitrate dehydrogenase (NAD) (ICDHx), EC 1.1.1.286, 1.1.1.41
   Isocitrate + NAD+ <=> 2-Oxoglutarate + CO2 + NADH  (cytosol)

ICIT transport
1. Isocitrate transport inout via proton symport (ICITt2)
   H+ [extracellular space] + Isocitrate [extracellular space] => H+ [cytosol] + Isocitrate [cytosol]
   Genes: k141_62_36

Fatty acid elongation
1. B-ketoacyl synthetase (palmitate, n-C16:0) (KAS8), EC 2.3.1.41, 2.3.1.85
   Acetyl-CoA + 20 H+ + 7 Malonyl CoA + 14 NADPH => 7 CO2 + 8 CoA + 6 H2O + Hexadecanoate (n-C16:0) + 14 NADP+  (cytosol)
   Genes: k141_169_56 or (k141_120_42 and k141_120_46) or (k141_120_42 and k141_120_43 and k141_120_44 and k141_90_28) or (k141_120_40 and k141_120_42 and k141_120_43 and k141_120_44 and k141_120_46 and k141_32_10)

L-alpha-aminoadipic acid (L-AAA) biosynthesis
1. R00457 (LAT)
   2-Oxoglutarate + L-Lysine <=> L 2 Aminoadipate 6 semialdehyde + L-Glutamate  (cytosol)

Laminarine Metabolism
1. Laminaribiase (LMN2)
   H2O + Laminaribiose => 2 D-Glucose  (cytosol)
   Genes: k141_27_7

Membrane Metabolism
1. MCBTS3
   ATP + (R)-3-Hydroxybutanoate + 2 L-Lysine + 2 NADP+ + 3.5 O2 + Octanoyl-CoA (n-C8:0CoA) + Salicylate + L-Serine => ADP + Carboxymycobactin T (R=8 carbon, final carbon is carboxyl group) + CO2 + CoA + 5 H2O + 2 H+ + 2 NADPH + Phosphate  (cytosol)
   Genes: k141_145_5

Cofactor and Prosthetic Group Biosynthesis, Terpenoid backbone biosynthesis
1. 2-C-methyl-D-erythritol 4-phosphate cytidylyltransferase (MEPCT_1)
   2-C-methyl-D-erythritol 4-phosphate + CTP + H+ => 4-(cytidine 5'-diphospho)-2-C-methyl-D-erythritol + Diphosphate  (cytosol)
   Genes: k141_199_3

Other
1. Ammomnium proton dissociation (NH3c)
   H+ + Ammonia <=> Ammonium  (cytosol)
   Genes: none (spontaneous)

Biomass and maintenance functions
1. Nucleoside-triphosphatase (ATP) (NTP1), EC 3.6.1.15, 3.6.1.3, 3.6.1.5, 3.6.1.8, 3.6.3.1, 3.6.3.10, 3.6.3.11, 3.6.3.12, 3.6.3.14, 3.6.3.15, 3.6.3.16, 3.6.3.17, 3.6.3.18, 3.6.3.19, 3.6.3.2, 3.6.3.20, 3.6.3.21, 3.6.3.22, 3.6.3.23, 3.6.3.24, 3.6.3.25, 3.6.3.26, 3.6.3.27, 3.6.3.28, 3.6.3.29, 3.6.3.3, 3.6.3.30, 3.6.3.31, 3.6.3.32, 3.6.3.33, 3.6.3.34, 3.6.3.35, 3.6.3.36, 3.6.3.37, 3.6.3.38, 3.6.3.39, 3.6.3.4, 3.6.3.40, 3.6.3.41, 3.6.3.42, 3.6.3.43, 3.6.3.44, 3.6.3.46, 3.6.3.47, 3.6.3.48, 3.6.3.49, 3.6.3.5, 3.6.3.50, 3.6.3.51, 3.6.3.52, 3.6.3.53, 3.6.3.54, 3.6.3.6, 3.6.3.7, 3.6.3.8, 3.6.3.9, 3.6.4.1, 3.6.4.10, 3.6.4.11, 3.6.4.12, 3.6.4.13, 3.6.4.2, 3.6.4.3, 3.6.4.4, 3.6.4.5, 3.6.4.6, 3.6.4.7, 3.6.4.8, 3.6.4.9
   ATP + H2O => ADP + H+ + Phosphate  (cytosol)
   Genes: k141_63_8 or k141_70_14 or k141_88_47
2. ATP maintenance requirement (ATPM), EC 3.6.1.15, 3.6.1.3, 3.6.1.5
   ATP + H2O => ADP + H+ + Phosphate  (cytosol)

ORN transport
1. Ornithine transport via ABC system (ORNabc), EC 3.6.3.21
   ATP [cytosol] + H2O [cytosol] + Ornithine [extracellular space] => ADP [cytosol] + H+ [cytosol] + Ornithine [cytosol] + Phosphate [cytosol]
   Genes: k141_158_25

TCA cycle
1. Pyruvate carboxylase (PC), EC 6.4.1.1
   ATP + Bicarbonate + Pyruvate => ADP + H+ + Oxaloacetate + Phosphate  (cytosol)
   Genes: k141_84_45 or (k141_120_39 and k141_62_26)
2. Pyruvate dehydrogenase (dihydrolipoamide dehydrogenase) reversible (PDHcr), EC 1.8.1.4
   Dihydrolipoamide + NAD+ => H+ + Lipoamide + NADH  (cytosol)
   Genes: k141_186_3 or k141_80_47 or k141_84_53 or k141_88_50

Gluconeogenesis
1. Pyruvate dehydrogenase (lipoamide) (PDHa), EC 1.2.4.1
   H+ + Lipoamide + Pyruvate => S-Acetyldihydrolipoamide + CO2  (cytosol)
   Genes: k141_84_54 or (k141_84_53 and k141_84_54)
2. Pyruvate dehydrogenase (dihydrolipoamide) reversible (PDHbr), EC 2.3.1.12, 2.3.1.168
   S-Acetyldihydrolipoamide + CoA <=> Acetyl-CoA + Dihydrolipoamide  (cytosol)
   Genes: k141_84_54

Phenylalanine metabolism
1. Phenethylamine oxidase (PEAMNO), EC 1.4.3.21, 1.4.3.22, 1.4.3.4, 1.4.3.6
   H2O + O2 + Phenethylamine => Hydrogen peroxide + Ammonium + Phenylacetaldehyde  (cytosol)

Aromatic Compounds Degradation, Homogentisate pathway
1. L Phenylalanine tetrahydrobiopterinoxygen oxidoreductase  Tetrahydromonapterin (PHETHPTOX3)
   O2 + L-Phenylalanine + Tetrahydromonapterin => Dihydromonapterin + H2O + L-Tyrosine  (cytosol)

Pantothenate and CoA biosynthesis
1. PNCDC_1
   H+ + N-Pantothenoylcysteine <=> CO2 + Pantetheine  (cytosol)

CoA Biosynthesis
1. 4'-Phosphopantothenate:L-cysteine ligase (PPNCL3), EC 6.3.2.5
   D-4'-Phosphopantothenate + ATP + L-Cysteine => N-((R)-4-Phosphopantothenoyl)-L-cysteine + AMP + H+ + Diphosphate  (cytosol)
   Genes: k141_114_22

Aromatic Compounds Degradation, Phenylacetyl CoA Catabolom
1. Phenylpyruvate decarboxylase (PPYRDC), EC 4.1.1.-, 4.1.1.43
   H+ + Phenylpyruvate => CO2 + Phenylacetaldehyde  (cytosol)
   Genes: k141_156_19

Translation
1. Pseudouridylate synthase (PSUDS)
   Alpha-D-Ribose 5-phosphate + Uracil => H2O + Pseudouridine 5 phosphate  (cytosol)
   Genes: k141_178_40 or k141_80_14

Raffinose Metabolism
1. Raffinose hydrolyzing enzyme (RAFH), EC 3.2.1.26
   H2O + Raffinose => D-Fructose + Melibiose  (cytosol)
   Genes: k141_117_3

Oxidoreduction of electron transfer metabolites
1. Succinyl-coA reductase (NADPH) (SSCOARy), EC 1.2.1.76
   H+ + NADPH + Succinyl-CoA <=> CoA + NADP+ + Succinic semialdehyde  (cytosol)
   Genes: k141_119_11 or k141_134_20

Aminosugar metabolism
1. UDP-N-acetyl-D-glucosamine 2-epimerase (Hydrolysis) (UAG2EMA), EC 3.2.1.183, 5.1.3.14, 5.1.3.7
   H2O + UDP-N-acetyl-D-glucosamine <=> N-Acetyl-D-mannosamine + H+ + UDP  (cytosol)
   Genes: k141_180_6 or k141_199_11 or k141_26_29
2. UDP-N-acetylglucosamine 4-epimerase (UAG4Ei), EC 5.1.3.2, 5.1.3.7
   UDP-N-acetyl-D-glucosamine <=> UDP-N-acetyl-D-galactosamine  (cytosol)
   Genes: k141_185_4 or k141_199_11

Amino sugar and nucleotide sugar metabolism
1. UAGHD
   H+ + NADH + UDP-N-acetyl-3-O-(1-carboxyvinyl)-D-glucosamine => NAD+ + UDP-N-acetylmuramate  (cytosol)
   Genes: k141_114_13

Channel-type facilitator
1. Cation Diffusion Facilitator (Cdf) Tcdb:2.A.4.2.3 (r2465_1)
   Zinc [extracellular space] => Zinc [cytosol]
   Genes: k141_134_21 or k141_145_41 or k141_178_67 or k141_80_22